Organism: Homo sapiens
Category: Metabolic

Description:
A triglyceride (TG, triacylglycerol, TAG, or triacylglyceride) is an ester derived from glycerol and three fatty acids. Triglycerides are the main constituents of body fat in humans and other animals, as well as vegetable fat. They are also present in the blood to enable the bidirectional transference of adipose fat and blood glucose from the liver, and are a major component of human skin oils. (Wikipedia) De novo biosynthesis of triglycerides is also known as the phosphatidic acid pathway, and it is mainly associated with the liver and adipose tissue. All membrane-localized enzymes are coloured dark green in the image. First, dihydroxyacetone phosphate (or glycerone phosphate) from glycolysis is used by the cytosolic enzyme glycerol-3-phosphate dehydrogenase [NAD(+)] to synthesize sn-glycerol 3-phosphate. Second, the mitochondrial outer membrane enzyme glycerol-3-phosphate acyltransferase esterifies an acyl-group to the sn-1 position of sn-glycerol 3-phosphate to form 1-acyl-sn-glycerol 3-phosphate (lysophosphatidic acid or LPA). The next three steps are localized to the endoplasmic reticulum membrane. The enzyme 1-acyl-sn-glycerol-3-phosphate acyltransferase converts LPA into phosphatidic acid (1,2-diacyl-sn-glycerol 3-phosphate) by esterifying an acyl-group to the sn-2 position of the glycerol backbone. Next, magnesium-dependent phosphatidate phosphatase catalyzes the conversion of phosphatidic acid into diacylglycerol. Last, the enzyme diacylglycerol O-acyltransferase synthesizes triacylglycerol from diacylglycerol and a fatty acyl-CoA.

Steps:
1. NADH + Dihydroxyacetone phosphate + Hydrogen Ion => NAD + Glycerol 3-phosphate; catalysed by Glycerol-3-phosphate dehydrogenase [NAD(+)], cytoplasmic (GPD1)
2. Isotetracosanoyl-CoA + Glycerol 3-phosphate => Coenzyme A + LPA(i-24:0/0:0); catalysed by Glycerol-3-phosphate acyltransferase 1, mitochondrial (GPAM)
3. Nonadecanoyl-CoA + LPA(i-24:0/0:0) => Coenzyme A + PA(i-24:0/19:0); catalysed by 1-acyl-sn-glycerol-3-phosphate acyltransferase alpha (AGPAT1)
4. Water + PA(i-24:0/19:0) => DG(i-24:0/19:0/0:0) + Phosphate; catalysed by Phosphatidate phosphatase LPIN1 (LPIN1)
5. DG(i-24:0/19:0/0:0) + Lauroyl-CoA => Coenzyme A + TG(i-24:0/19:0/12:0); catalysed by Diacylglycerol O-acyltransferase 1 (DGAT1)

Linked pathways:
Glycolysis via Dihydroxyacetone phosphate

Proteins:
Glycerol-3-phosphate acyltransferase 1, mitochondrial (GPAM, Q9HCL2); Glycerol-3-phosphate dehydrogenase [NAD(+)], cytoplasmic (GPD1, P21695); 1-acyl-sn-glycerol-3-phosphate acyltransferase alpha (AGPAT1, Q99943); Diacylglycerol O-acyltransferase 1 (DGAT1, O75907); Phosphatidate phosphatase LPIN1 (LPIN1, Q14693)

Metabolites:
Coenzyme A; DG(i-24:0/19:0/0:0); Dihydroxyacetone phosphate; Glycerol 3-phosphate; Hydrogen Ion; Isotetracosanoyl-CoA; LPA(i-24:0/0:0); Lauroyl-CoA; NAD; NADH; Nonadecanoyl-CoA; PA(i-24:0/19:0); Phosphate; TG(i-24:0/19:0/12:0); Water

References:
PMID 18238778, PMID 21873652, PMID 16214399, PMID 8944226, PMID 24549054, PMID 7772607, PMID 14702039, PMID 17974005

Pathway: De Novo Triacylglycerol Biosynthesis TG(i-24:0/19:0/12:0) (SMP0042683, PW043587)